Result_N_pharaonis_iOG654 (ankueken/SCC): One carbon pool by folate
Organism: an organism or community that the file does not name
6 reactions.
The model file names no subsystems; reactions are grouped by the subsystem or pathway that their identifiers have in BiGG, VMH, KEGG or MetaCyc, so a group may be only a fragment of its pathway.

1. 1.5.1.5
   NADP+ + 5,10-Methylenetetrahydrofolate <=> NADPH + 5,10-Methenyltetrahydrofolate

2. 2.1.2.10
   H2O + 5,10-Methenyltetrahydrofolate => 5-Formyltetrahydrofolate + H+

3. 6.3.3.2
   5-Formyltetrahydrofolate + ATP => ADP + Orthophosphate + 5,10-Methenyltetrahydrofolate

4. 3.5.4.9
   H2O + 5,10-Methenyltetrahydrofolate <=> 10-Formyltetrahydrofolate + H+

5. 5,6,7,8-Tetrahydrofolate:NADP+ oxidoreductase
   Dihydrofolate + NADPH + H+ => Tetrahydrofolate + NADP+

6. Dihydrofolate:NADP+ oxidoreductase
   Dihydrofolate + NADP+ <=> Folate + NADPH + H+